A KEGG organism pathway
Organism: Bacillus anthracis A16R (Prokaryotes > Bacteria > Bacilli > Bacillus)
Derived from the reference map by orthology, which does not show that the pathway is active here.

Reaction sequence 1:
1) Acetyl-CoA + Oxaloacetate <=> Citrate. Citrate + CoA <=> Acetyl-CoA + H2O + Oxaloacetate (R00351, EC 2.3.3.1, 2.3.3.5). Catalysed by citrate synthase: A16R_24090, A16R_48960.
2) Citrate <=> cis-Aconitate. Citrate <=> cis-Aconitate + H2O (R01325, EC 4.2.1.3). Catalysed by aconitate hydratase: A16R_37260.
3) cis-Aconitate <=> Isocitrate. Isocitrate <=> cis-Aconitate + H2O (R01900, EC 4.2.1.3). Catalysed by aconitate hydratase: A16R_37260.
4) Isocitrate => Glyoxylate. Isocitrate <=> Succinate + Glyoxylate (R00479, EC 4.1.3.1). Catalysed by isocitrate/methylisocitrate lyase: A16R_12050.
5) Acetyl-CoA + Glyoxylate <=> (S)-Malate. (S)-Malate + CoA <=> Acetyl-CoA + H2O + Glyoxylate (R00472, EC 2.3.3.9). Catalysed by malate synthase: A16R_12040.
6) (S)-Malate <=> Oxaloacetate. (S)-Malate + NAD+ <=> Oxaloacetate + NADH + H+ (R00342, EC 1.1.1.37). Catalysed by malate dehydrogenase: A16R_48940.

Further reactions:
- Acetyl-CoA => Acetoacetyl-CoA. 2 Acetyl-CoA <=> CoA + Acetoacetyl-CoA (R00238, EC 2.3.1.9). Catalysed by acetyl-CoA C-acetyltransferase: A16R_42960, A16R_37350, A16R_56660.
- Acetoacetyl-CoA => (R)-3-Hydroxybutanoyl-CoA. (R)-3-Hydroxybutanoyl-CoA + NADP+ <=> Acetoacetyl-CoA + NADPH + H+ (R01977, EC 1.1.1.36). Catalysed by acetoacetyl-CoA reductase: A16R_13930.
- (R)-3-Hydroxybutanoyl-CoA => Crotonoyl-CoA. (R)-3-Hydroxybutanoyl-CoA <=> Crotonoyl-CoA + H2O (R03027, EC 4.2.1.55). Catalysed by 3-hydroxybutyryl-CoA dehydratase: A16R_13890, A16R_19900.
- (2S)-Ethylmalonyl-CoA <=> (2R)-Ethylmalonyl-CoA (R09979, EC 5.1.99.1). Catalysed by methylmalonyl-CoA/ethylmalonyl-CoA epimerase: A16R_19700.
- (S)-Methylmalonyl-CoA => (R)-Methylmalonyl-CoA. (R)-Methylmalonyl-CoA <=> (S)-Methylmalonyl-CoA (R02765, EC 5.1.99.1). Catalysed by methylmalonyl-CoA/ethylmalonyl-CoA epimerase: A16R_19700.
- 2-Phosphoglycolate => Glycolate. 2-Phosphoglycolate + H2O <=> Glycolate + Orthophosphate (R01334, EC 3.1.3.18). Catalysed by phosphoglycolate phosphatase: A16R_03660, A16R_22820, A16R_22950.
- Glycolate + Oxygen <=> Glyoxylate + Hydrogen peroxide (R00475, EC 1.1.3.15). Catalysed by glycolate dehydrogenase FAD-linked subunit: A16R_13730; glycolate dehydrogenase iron-sulfur subunit: A16R_13720.
- Hydrogen peroxide => Oxygen. 2 Hydrogen peroxide <=> Oxygen + 2 H2O (R00009, EC 1.11.1.6). Catalysed by catalase: A16R_09370, A16R_12310, A16R_32340, A16R_31000.
- Glycine => L-Serine. 5,10-Methylenetetrahydrofolate + Glycine + H2O <=> Tetrahydrofolate + L-Serine (R00945, EC 2.1.2.1). Catalysed by glycine hydroxymethyltransferase: A16R_56350.
- Hydroxypyruvate => D-Glycerate. D-Glycerate + NAD+ <=> Hydroxypyruvate + NADH + H+ (R01388, EC 1.1.1.81). Catalysed by glyoxylate/hydroxypyruvate/2-ketogluconate reductase: A16R_52180.
- Hydroxypyruvate => D-Glycerate. D-Glycerate + NADP+ <=> Hydroxypyruvate + NADPH + H+ (R01392, EC 1.1.1.79, 1.1.1.81). Catalysed by glyoxylate/hydroxypyruvate/2-ketogluconate reductase: A16R_52180.
- Glycine => Ammonia. Glycine + Tetrahydrofolate + NAD+ <=> 5,10-Methylenetetrahydrofolate + Ammonia + CO2 + NADH + H+ (R01221, EC 1.4.1.27). Catalysed by glycine cleavage system P protein (glycine dehydrogenase) subunit 1: A16R_45000; glycine cleavage system P protein (glycine dehydrogenase) subunit 2: A16R_44990; dihydrolipoyl dehydrogenase: A16R_42360, A16R_44360, A16R_28490; glycine cleavage system T protein (aminomethyltransferase): A16R_45010; glycine cleavage system H protein: A16R_53100.
- Formate <=> CO2. Formate + NAD+ <=> H+ + CO2 + NADH (R00519, EC 1.17.1.9). Catalysed by formate dehydrogenase major subunit: A16R_06560, A16R_36810.
- Glycolate <=> Glyoxylate. Glycolate + NADP+ <=> Glyoxylate + NADPH + H+ (R00465, EC 1.1.1.79). Catalysed by glyoxylate/hydroxypyruvate/2-ketogluconate reductase: A16R_52180.
- Glycolate => Glyoxylate. Glycolate + Acceptor <=> Glyoxylate + Reduced acceptor (R00476, EC 1.1.99.14). Catalysed by glycolate dehydrogenase FAD-linked subunit: A16R_13730; glycolate dehydrogenase iron-sulfur subunit: A16R_13720.
- L-Glutamate => L-Glutamine. ATP + L-Glutamate + Ammonia <=> ADP + Orthophosphate + L-Glutamine (R00253, EC 6.3.1.2). Catalysed by glutamine synthetase: A16R_38810.
- D-Glycerate => 2-Phospho-D-glycerate. D-Glycerate + ATP <=> 2-Phospho-D-glycerate + ADP (R08572, EC 2.7.1.165). Catalysed by glycerate 2-kinase: A16R_01760, A16R_22690.
- Acetate => Acetyl-CoA. ATP + Acetate + CoA <=> AMP + Diphosphate + Acetyl-CoA (R00235, EC 6.2.1.1). Catalysed by acetyl-CoA synthetase: A16R_26160, A16R_49520, A16R_49710.
- N-Formylderivatives => Formate. Formamide + H2O <=> Formate + Ammonia (R00524, EC 3.5.1.49). Catalysed by formamidase: amiF (A16R_42060).
- N-Formylderivatives => Formate. L-Formylkynurenine + H2O <=> Formate + L-Kynurenine (R01959, EC 3.5.1.9). Catalysed by arylformamidase: A16R_59510.

Name of this pathway: Glyoxylate and dicarboxylate metabolism - Bacillus anthracis A16R
KEGG pathway banr00630
Class: Metabolism > Carbohydrate metabolism

Modules complete in this genome:
- Glyoxylate cycle (M00012)
- Glycine cleavage system (M00621)
